One subsystem of Lactobacillus_coryniformis_subsp_coryniformis_CECT_5711 (opencobra/cobratoolbox), a genome-scale metabolic model of Loigolactobacillus coryniformis: 156 reactions and 19 genes.

reaction | equation | compartment | EC | gene rule | PMID
14-methyl-hexa-decanoyl-ACP[acyl-carrier-protein] transferase | CoA + 14-methyl-hexa-decanoyl-ACP ⇌ acyl carrier protein + fa12coa,Anteiso-C17:0 CoA Anteisoheptadecanoyl-CoA | cytosol | - | g.25201.CDS.474 | -
2-methylbutanoyl-CoA[acyl-carrier-protein] transferase | 2-methylbutanoyl-CoA(4-) + acyl carrier protein ⇌ CoA + 2-methylbutanoyl-ACP,2-methylbutyryl-ACP | cytosol | - | g.25201.CDS.474 | -
12-methyl-tetra-decanoyl-ACP[acyl-carrier-protein] transferase | CoA + 12-methyl-tetra-decanoyl-ACP ⇌ acyl carrier protein + fa4coa,Anteiso-C15:0 CoA Anteisopentadecanoyl-CoA | cytosol | - | g.25201.CDS.474 | -
2-methylpropionyl-CoA[acyl-carrier-protein] transferase | acyl carrier protein + isobutyryl-CoA(4-) ⇌ CoA + 2-methylpropionyl-ACP,isobutyryl-ACP | cytosol | - | g.25201.CDS.474 | -
14-methyl-pentadecanoyl-ACP[acyl-carrier-protein] transferase | CoA + 14-methyl-pentadecanoyl-ACP ⇌ acyl carrier protein + fa6coa,Iso-C16:0 CoA Isohexadecanoyl-CoA | cytosol | - | g.25201.CDS.474 | -
15-methyl-hexa-decanoyl-ACP[acyl-carrier-protein] transferase | CoA + 15-methyl-hexa-decanoyl-ACP ⇌ acyl carrier protein + fa11coa, Iso-C17:0 CoA Isoheptadecanoyl-CoA | cytosol | - | g.25201.CDS.474 | -
13-methyl-tetra-decanoyl-ACP[acyl-carrier-protein] transferase | CoA + 13-methyl-tetra-decanoyl-ACP ⇌ acyl carrier protein + fa3coa,Iso-C15:0 CoA Isopentadecanoyl-CoA | cytosol | - | g.25201.CDS.474 | -
12-methyl-tridecanoyl-ACP[acyl-carrier-protein] transferase | CoA + 12-methyl-tridecanoyl-ACP ⇌ acyl carrier protein + fa1coa,Iso-C14:0 CoA Isotetradecanoyl-CoA | cytosol | - | g.25201.CDS.474 | -
3-methylbutanoyl-CoA[acyl-carrier-protein] transferase | acyl carrier protein + Isovaleryl-CoA ⇌ CoA + 3-methylbutanoyl-ACP,isovaleryl-ACP | cytosol | - | g.25201.CDS.474 | -
hexadecanoyl-ACP[acyl-carrier-protein] transferase | CoA + Palmitoyl-ACP (n-C16:0ACP) ⇌ acyl carrier protein + Palmitoyl-CoA (n-C16:0CoA) | cytosol | - | g.25201.CDS.474 | -
stearyl-ACP[acyl-carrier-protein] transferase | CoA + Octadecanoyl-ACP (n-C18:0ACP) ⇌ acyl carrier protein + Stearoyl-CoA (n-C18:0CoA) | cytosol | - | g.25201.CDS.474 | -
tetradecanoyl-ACP[acyl-carrier-protein] transferase | CoA + Myristoyl-ACP (n-C14:0ACP) ⇌ acyl carrier protein + Tetradecanoyl-CoA (n-C14:0CoA) | cytosol | - | g.25201.CDS.474 | -
myristoyl-1-acylglycerol-3-phosphate O-acyltransferase | 1-tetradecanoyl-sn-glycerol 3-phosphate + Tetradecanoyl-CoA (n-C14:0CoA) → CoA + 1,2-ditetradecanoyl-sn-glycerol 3-phosphate | cytosol | - | g.25201.CDS.919 | -
CDP-diacylglycerol synthetase (n-C14:0) | H+ + 1,2-ditetradecanoyl-sn-glycerol 3-phosphate + CTP → Diphosphate + CDP-1,2-ditetradecanoylglycerol | cytosol | 2.7.7.41 | g.25201.CDS.626 | -
Phosphatidylglycerol synthase (n-C14:0) | CDP-1,2-ditetradecanoylglycerol + Glycerol 3-phosphate → H+ + CMP + Phosphatidylglycerophosphate (ditetradecanoyl, n-C14:0) | cytosol | - | g.25201.CDS.2511 | -
stearoyl-1-acylglycerol-3-phosphate O-acyltransferase | Stearoyl-CoA (n-C18:0CoA) + 1-octadecanoyl-sn-glycerol 3-phosphate → CoA + 1,2-dioctadecanoyl-sn-glycerol 3-phosphate | cytosol | - | g.25201.CDS.919 | -
CDP-diacylglycerol synthetase (n-C18:0) | H+ + 1,2-dioctadecanoyl-sn-glycerol 3-phosphate + CTP → Diphosphate + CDP-1,2-dioctadecanoylglycerol | cytosol | 2.7.7.41 | g.25201.CDS.626 | -
Phosphatidylglycerol synthase (n-C18:0) | CDP-1,2-dioctadecanoylglycerol + Glycerol 3-phosphate → H+ + CMP + Phosphatidylglycerophosphate (dioctadecanoyl, n-C18:0) | cytosol | 2.7.8.5 | g.25201.CDS.2511 | -
phosphatidylglycerol phosphate phosphatase (n-C18:0) | H2O + Phosphatidylglycerophosphate (dioctadecanoyl, n-C18:0) → phosphate + Phosphatidylglycerol (dioctadecanoyl, n-C18:0) | cytosol | 3.1.3.27 | unknown gene | -
stearoyl-cardiolipin synthase | 2 Phosphatidylglycerol (dioctadecanoyl, n-C18:0) ⇌ Glycerol + cardiolipin (tetraoctadecanoyl, n-C18:0) | cytosol | - | g.25201.CDS.1120 | -
myristoyl-cardiolipin synthase | 2 Phosphatidylglycerol (ditetradecanoyl, n-C14:0) ⇌ Glycerol + cardiolipin (tetratetradecanoyl, n-C14:0) | cytosol | - | g.25201.CDS.1120 | -
palmitoyl-cardiolipin synthase | 2 Phosphatidylglycerol (dihexadecanoyl, n-C16:0) ⇌ Glycerol + cardiolipin (tetrahexadecanoyl, n-C16:0) | cytosol | - | g.25201.CDS.1120 | -
anteisopentadecanoyl-cardiolipin synthase | 2 Phosphatidylglycerol (12-methyl-tetradecanoyl, anteiso-C15) ⇌ Glycerol + cardiolipin (12-methyl-tetradecanoyl, anteiso-C15) | cytosol | - | g.25201.CDS.1120 | -
anteisoheptadecanoyl-cardiolipin synthase | 2 Phosphatidylglycerol (14-methyl-hexadecanoyl, anteiso-C17) ⇌ Glycerol + cardiolipin (14-methyl-hexadecanoyl, anteiso-C17) | cytosol | - | g.25201.CDS.1120 | -
isotetradecanoyl-cardiolipin synthase | 2 Phosphatidylglycerol (12-methyltridecanoyl, iso-C14) ⇌ Glycerol + cardiolipin (12-methyl-tridecanoyl, iso-C14) | cytosol | - | g.25201.CDS.1120 | -
isopentadecanoyl-cardiolipin synthase | 2 Phosphatidylglycerol (13-methyltetradecanoyl, iso-C15) ⇌ Glycerol + cardiolipin (13-methyl-tetradecanoyl, iso-C15) | cytosol | - | g.25201.CDS.1120 | -
isohexadecanoyl-cardiolipin synthase | 2 Phosphatidylglycerol (14-methylpentadecanoyl, iso-C16) ⇌ Glycerol + cardiolipin (14-methyl-pentadecanoyl, iso-C16) | cytosol | - | g.25201.CDS.1120 | -
isoheptadecanoyl-cardiolipin synthase | 2 Phosphatidylglycerol (15-methyl-hexadecanoyl, iso-C17) ⇌ Glycerol + cardiolipin (15-methyl-hexadecanoyl, iso-C17) | cytosol | - | g.25201.CDS.1120 | -
glycerol kinase | ATP + Glycerol → H+ + ADP + Glycerol 3-phosphate | cytosol | 2.7.1.30 | g.25201.CDS.1118 | -
glycerol-3-phosphate acyltransferase (C12:0) | Dodecanoyl-ACP (n-C12:0ACP) + Glycerol 3-phosphate → acyl carrier protein + 1-acyl-sn-glycerol 3-phosphate(2-) | cytosol | 2.3.1.15 | g.25201.CDS.1922 and g.25201.CDS.359 | -
1-tetradecanoyl-sn-glycerol 3-phosphate O-acyltransferase (n-C12:0) | Dodecanoyl-ACP (n-C12:0ACP) + 1-acyl-sn-glycerol 3-phosphate(2-) → acyl carrier protein + 1,2-didodecanoyl-sn-glycerol 3-phosphate | cytosol | 2.3.1.51 | g.25201.CDS.919 | -
CDP-diacylglycerol synthetase (n-C12:0) | H+ + 1,2-didodecanoyl-sn-glycerol 3-phosphate + CTP → Diphosphate + CDP-1,2-didodecanoylglycerol | cytosol | 2.7.7.41 | g.25201.CDS.626 | -
Phosphatidylglycerol synthase (n-C12:0) | CDP-1,2-didodecanoylglycerol + Glycerol 3-phosphate → H+ + CMP + Phosphatidylglycerophosphate (didodecanoyl, n-C12:0) | cytosol | 2.7.8.5 | g.25201.CDS.2511 | -
Lysophospholipase L1 (2-acylglycerophosphotidate, n-C12:0) | H2O + 1-acyl-sn-glycerol 3-phosphate(2-) → H+ + laurate + Glycerol 3-phosphate | cytosol | - | g.25201.CDS.2785 | -
glycerol-3-phosphate acyltransferase (C14:0) | Myristoyl-ACP (n-C14:0ACP) + Glycerol 3-phosphate → acyl carrier protein + 1-tetradecanoyl-sn-glycerol 3-phosphate | cytosol | 2.3.1.15 | g.25201.CDS.1922 and g.25201.CDS.359 | -
1-tetradecanoyl-sn-glycerol 3-phosphate O-acyltransferase (n-C14:0) | Myristoyl-ACP (n-C14:0ACP) + 1-tetradecanoyl-sn-glycerol 3-phosphate → acyl carrier protein + 1,2-ditetradecanoyl-sn-glycerol 3-phosphate | cytosol | 2.3.1.51 | g.25201.CDS.919 | -
Lysophospholipase L1 (2-acylglycerophosphotidate, n-C14:0) | H2O + 1-tetradecanoyl-sn-glycerol 3-phosphate → H+ + tetradecanoate (n-C14:0) + Glycerol 3-phosphate | cytosol | - | g.25201.CDS.2785 | -
glycerol-3-phosphate acyltransferase (C14:1) | cis-tetradec-7-enoyl-[acyl-carrier protein] (n-C14:1) + Glycerol 3-phosphate → acyl carrier protein + 1-tetradec-7-enoyl-sn-glycerol 3-phosphate | cytosol | 2.3.1.15 | g.25201.CDS.1922 and g.25201.CDS.359 | -
1-tetradec-7-enoyl-sn-glycerol 3-phosphate O-acyltransferase (n-C14:1) | cis-tetradec-7-enoyl-[acyl-carrier protein] (n-C14:1) + 1-tetradec-7-enoyl-sn-glycerol 3-phosphate → acyl carrier protein + 1,2-ditetradec-7-enoyl-sn-glycerol 3-phosphate | cytosol | 2.3.1.51 | g.25201.CDS.919 | -
CDP-diacylglycerol synthetase (n-C14:1) | H+ + 1,2-ditetradec-7-enoyl-sn-glycerol 3-phosphate + CTP → Diphosphate + CDP-1,2-ditetradec-7-enoylglycerol | cytosol | 2.7.7.41 | g.25201.CDS.626 | -
Phosphatidylglycerol synthase (n-C14:1) | CDP-1,2-ditetradec-7-enoylglycerol + Glycerol 3-phosphate → H+ + CMP + Phosphatidylglycerophosphate (ditetradec-7-enoyl, n-C14:1) | cytosol | - | g.25201.CDS.2511 | -
Lysophospholipase L1 (2-acylglycerophosphotidate, n-C14:1) | H2O + 1-tetradec-7-enoyl-sn-glycerol 3-phosphate → H+ + Glycerol 3-phosphate + tetradecenoate (n-C14:1) | cytosol | - | g.25201.CDS.2785 | -
glycerol-3-phosphate acyltransferase (C16:0) | Palmitoyl-ACP (n-C16:0ACP) + Glycerol 3-phosphate → acyl carrier protein + 1-hexadecanoyl-sn-glycerol 3-phosphate | cytosol | 2.3.1.15 | g.25201.CDS.359 and g.25201.CDS.1922 | -
palmitoyl-1-acylglycerol-3-phosphate O-acyltransferase | Palmitoyl-CoA (n-C16:0CoA) + 1-hexadecanoyl-sn-glycerol 3-phosphate → CoA + 1,2-dihexadecanoyl-sn-glycerol 3-phosphate | cytosol | - | g.25201.CDS.919 | -
CDP-diacylglycerol synthetase (n-C16:0) | H+ + 1,2-dihexadecanoyl-sn-glycerol 3-phosphate + CTP → Diphosphate + CDP-1,2-dihexadecanoylglycerol | cytosol | 2.7.7.41 | g.25201.CDS.626 | -
Phosphatidylglycerol synthase (n-C16:0) | CDP-1,2-dihexadecanoylglycerol + Glycerol 3-phosphate → H+ + CMP + Phosphatidylglycerophosphate (dihexadecanoyl, n-C16:0) | cytosol | 2.7.8.5 | g.25201.CDS.2511 | -
1-hexadecanoyl-sn-glycerol 3-phosphate O-acyltransferase (n-C16:0) | Palmitoyl-ACP (n-C16:0ACP) + 1-hexadecanoyl-sn-glycerol 3-phosphate → acyl carrier protein + 1,2-dihexadecanoyl-sn-glycerol 3-phosphate | cytosol | 2.3.1.51 | g.25201.CDS.919 | -
Lysophospholipase L1 (2-acylglycerophosphotidate, n-C16:0) | H2O + 1-hexadecanoyl-sn-glycerol 3-phosphate → H+ + Hexadecanoate (n-C16:0) + Glycerol 3-phosphate | cytosol | - | g.25201.CDS.2785 | -
glycerol-3-phosphate acyltransferase (C16:1) | cis-hexadec-9-enoyl-[acyl-carrier protein] (n-C16:1) + Glycerol 3-phosphate → acyl carrier protein + 1-hexadec-9-enoyl-sn-glycerol 3-phosphate | cytosol | 2.3.1.15 | g.25201.CDS.359 and g.25201.CDS.1922 | -
1-hexadec-7-enoyl-sn-glycerol 3-phosphate O-acyltransferase (n-C16:1) | cis-hexadec-9-enoyl-[acyl-carrier protein] (n-C16:1) + 1-hexadec-9-enoyl-sn-glycerol 3-phosphate → acyl carrier protein + 1,2-dihexadec-9-enoyl-sn-glycerol 3-phosphate | cytosol | 2.3.1.51 | g.25201.CDS.919 | -
CDP-diacylglycerol synthetase (n-C16:1) | H+ + 1,2-dihexadec-9-enoyl-sn-glycerol 3-phosphate + CTP → Diphosphate + CDP-1,2-dihexadec-9-enoylglycerol | cytosol | 2.7.7.41 | g.25201.CDS.626 | -
Phosphatidylglycerol synthase (n-C16:1) | CDP-1,2-dihexadec-9-enoylglycerol + Glycerol 3-phosphate → H+ + CMP + Phosphatidylglycerophosphate (dihexadec-9-enoyl, n-C16:1) | cytosol | 2.7.8.5 | g.25201.CDS.2511 | -
Lysophospholipase L1 (2-acylglycerophosphotidate, n-C16:1) | H2O + 1-hexadec-9-enoyl-sn-glycerol 3-phosphate → H+ + Hexadecenoate (n-C16:1) + Glycerol 3-phosphate | cytosol | - | g.25201.CDS.2785 | -
glycerol-3-phosphate acyltransferase (C18:0) | Octadecanoyl-ACP (n-C18:0ACP) + Glycerol 3-phosphate → acyl carrier protein + 1-octadecanoyl-sn-glycerol 3-phosphate | cytosol | 2.3.1.15 | g.25201.CDS.1922 and g.25201.CDS.359 | -
1-octadecanoyl-sn-glycerol 3-phosphate O-acyltransferase (n-C18:0) | 1-octadecanoyl-sn-glycerol 3-phosphate + Octadecanoyl-ACP (n-C18:0ACP) → acyl carrier protein + 1,2-dioctadecanoyl-sn-glycerol 3-phosphate | cytosol | 2.3.1.51 | g.25201.CDS.919 | -
Lysophospholipase L1 (2-acylglycerophosphotidate, n-C18:0) | H2O + 1-octadecanoyl-sn-glycerol 3-phosphate → H+ + octadecanoate (n-C18:0) + Glycerol 3-phosphate | cytosol | - | g.25201.CDS.2785 | -
glycerol-3-phosphate acyltransferase (C18:1) | cis-octadec-11-enoyl-[acyl-carrier protein] (n-C18:1) + Glycerol 3-phosphate → acyl carrier protein + 1-octadec-11-enoyl-sn-glycerol 3-phosphate | cytosol | 2.3.1.15 | g.25201.CDS.1922 and g.25201.CDS.359 | -
1-octadec-7-enoyl-sn-glycerol 3-phosphate O-acyltransferase (n-C18:1) | 1-octadec-11-enoyl-sn-glycerol 3-phosphate + cis-octadec-11-enoyl-[acyl-carrier protein] (n-C18:1) → acyl carrier protein + 1,2-dioctadec-11-enoyl-sn-glycerol 3-phosphate | cytosol | 2.3.1.51 | g.25201.CDS.919 | -
CDP-diacylglycerol synthetase (n-C18:1) | H+ + 1,2-dioctadec-11-enoyl-sn-glycerol 3-phosphate + CTP → Diphosphate + CDP-1,2-dioctadec-11-enoylglycerol | cytosol | 2.7.7.41 | g.25201.CDS.626 | -
Phosphatidylglycerol synthase (n-C18:1) | CDP-1,2-dioctadec-11-enoylglycerol + Glycerol 3-phosphate → H+ + CMP + Phosphatidylglycerophosphate (dioctadec-11-enoyl, n-C18:1) | cytosol | 2.7.8.5 | g.25201.CDS.2511 | -
Lysophospholipase L1 (2-acylglycerophosphotidate, n-C18:1) | H2O + 1-octadec-11-enoyl-sn-glycerol 3-phosphate → H+ + octadecenoate (n-C18:1) + Glycerol 3-phosphate | cytosol | - | g.25201.CDS.2785 | -
anteisopentadecanoyl-glycerol-3-phosphate O-acyltransferase | H+ + fa4coa,Anteiso-C15:0 CoA Anteisopentadecanoyl-CoA + Glycerol 3-phosphate → CoA + 1-anteisopentadecanoyl-sn-glycerol 3-phosphate (12-methyl-tetradecanoyl, anteiso-C15) | cytosol | - | g.25201.CDS.1922 and g.25201.CDS.359 | -
anteisopentadecanoyl-1-acylglycerol-3-phosphate O-acyltransferase | 1-anteisopentadecanoyl-sn-glycerol 3-phosphate (12-methyl-tetradecanoyl, anteiso-C15) + fa4coa,Anteiso-C15:0 CoA Anteisopentadecanoyl-CoA → H+ + CoA + 1,2-dianteisopentadecanoyl-sn-glycerol 3-phosphate (12-methyl-tetradecanoyl, anteiso-C15) | cytosol | - | g.25201.CDS.919 | -
anteisopentadecanoyl-phosphatidate cytidylyltransferase | H+ + 1,2-dianteisopentadecanoyl-sn-glycerol 3-phosphate (12-methyl-tetradecanoyl, anteiso-C15) + CTP → Diphosphate + CDP-1,2-dianteisopentadecanoylglycerol (12-methyl-tetradecanoyl, anteiso-C15) | cytosol | - | g.25201.CDS.626 | -
anteisopentadecanoyl-CDPdiacylglycerolsn-glycerol-3-phosphate 3-phosphatidyltransferase | CDP-1,2-dianteisopentadecanoylglycerol (12-methyl-tetradecanoyl, anteiso-C15) + Glycerol 3-phosphate → H+ + CMP + Phosphatidylglycerophosphate (12-methyl-tetradecanoyl, anteiso-C15) | cytosol | - | g.25201.CDS.2511 | -
anteisoheptadecanoyl-glycerol-3-phosphate O-acyltransferase | fa12coa,Anteiso-C17:0 CoA Anteisoheptadecanoyl-CoA + Glycerol 3-phosphate → CoA + 1-anteisoheptadecanoyl-sn-glycerol 3-phosphate (14-methyl-hexadecanoyl, anteiso-C17) | cytosol | - | g.25201.CDS.1922 and g.25201.CDS.359 | -
anteisoheptadecanoyl-1-acylglycerol-3-phosphate O-acyltransferase | 1-anteisoheptadecanoyl-sn-glycerol 3-phosphate (14-methyl-hexadecanoyl, anteiso-C17) + fa12coa,Anteiso-C17:0 CoA Anteisoheptadecanoyl-CoA → CoA + 1,2-dianteisoheptadecanoyl-sn-glycerol 3-phosphate (14-methyl-hexadecanoyl, anteiso-C17) | cytosol | - | g.25201.CDS.919 | -
anteisoheptadecanoyl-phosphatidate cytidylyltransferase | H+ + 1,2-dianteisoheptadecanoyl-sn-glycerol 3-phosphate (14-methyl-hexadecanoyl, anteiso-C17) + CTP → Diphosphate + CDP-1,2-dianteisoheptadecanoylglycerol (14-methyl-hexadecanoyl, anteiso-C17) | cytosol | - | g.25201.CDS.626 | -
anteisoheptadecanoyl-CDPdiacylglycerolsn-glycerol-3-phosphate 3-phosphatidyltransferase | CDP-1,2-dianteisoheptadecanoylglycerol (14-methyl-hexadecanoyl, anteiso-C17) + Glycerol 3-phosphate → H+ + CMP + Phosphatidylglycerophosphate (14-methyl-hexadecanoyl, anteiso-C17) | cytosol | - | g.25201.CDS.2511 | -
anteisoheptadecanoyl-Phosphatidylglycerophosphate phosphohydrolase | H2O + Phosphatidylglycerophosphate (14-methyl-hexadecanoyl, anteiso-C17) → phosphate + Phosphatidylglycerol (14-methyl-hexadecanoyl, anteiso-C17) | cytosol | - | unknown gene | -
anteisoheptadecanoyl-CDPdiacylglycerol-serine O-phosphatidyltransferase | L-serine + CDP-1,2-dianteisoheptadecanoylglycerol (14-methyl-hexadecanoyl, anteiso-C17) → H+ + CMP + Phosphatidylserine (14-methyl-hexadecanoyl, anteiso-C17) | cytosol | - | unknown gene | -
anteisoheptadecanoyl-phosphatidylserine decarboxylase | H+ + Phosphatidylserine (14-methyl-hexadecanoyl, anteiso-C17) → CO2 + Phosphatidylethanolamine (14-methyl-hexadecanoyl, anteiso-C17) | cytosol | - | unknown gene | -
anteisoheptadecanoyl-phosphatidic acid phosphatase | H2O + 1,2-dianteisoheptadecanoyl-sn-glycerol 3-phosphate (14-methyl-hexadecanoyl, anteiso-C17) → phosphate + 1,2-Dianteisoheptadecanoyl-sn-glycerol | cytosol | - | - | -
anteisoheptadecanoyl-UDP-glucosyltransferase (monoglucosyl) | UDPglucose + 1,2-Dianteisoheptadecanoyl-sn-glycerol ⇌ H+ + UDP + Monoglucosyl-1,2 dianteisoheptadecanoylglycerol | cytosol | - | unknown gene | -
anteisoheptadecanoyl-UDP-glucosyltransferase (diglucosyl) | UDPglucose + Monoglucosyl-1,2 dianteisoheptadecanoylglycerol ⇌ H+ + UDP + Diglucosyl-1,2 dianteisoheptadecanoylglycerol | cytosol | - | unknown gene | -
anteisoheptadecanoyl-Diacylglycerol kinase | ATP + 1,2-Dianteisoheptadecanoyl-sn-glycerol → H+ + ADP + 1,2-dianteisoheptadecanoyl-sn-glycerol 3-phosphate (14-methyl-hexadecanoyl, anteiso-C17) | cytosol | - | g.25201.CDS.664 | -
isotetradecanoyl-glycerol-3-phosphate O-acyltransferase | H+ + fa1coa,Iso-C14:0 CoA Isotetradecanoyl-CoA + Glycerol 3-phosphate → CoA + 1-isotetradecanoyl-sn-glycerol 3-phosphate (12-methyl-tridecanoyl, iso-C14) | cytosol | - | g.25201.CDS.359 and g.25201.CDS.1922 | -
isotetradecanoyl-1-acylglycerol-3-phosphate O-acyltransferase | fa1coa,Iso-C14:0 CoA Isotetradecanoyl-CoA + 1-isotetradecanoyl-sn-glycerol 3-phosphate (12-methyl-tridecanoyl, iso-C14) → H+ + CoA + 1,2-diisotetradecanoyl-sn-glycerol 3-phosphate (12-methyl-tridecanoyl, iso-C14) | cytosol | - | g.25201.CDS.919 | -
isotetradecanoyl-phosphatidate cytidylyltransferase | H+ + 1,2-diisotetradecanoyl-sn-glycerol 3-phosphate (12-methyl-tridecanoyl, iso-C14) + CTP → Diphosphate + CDP-1,2-diisotetradecanoylglycerol (12-methyl-tridecanoyl, iso-C14) | cytosol | - | g.25201.CDS.626 | -
isotetradecanoyl-CDPdiacylglycerolsn-glycerol-3-phosphate 3-phosphatidyltransferase | CDP-1,2-diisotetradecanoylglycerol (12-methyl-tridecanoyl, iso-C14) + Glycerol 3-phosphate → H+ + CMP + Phosphatidylglycerophosphate (12-methyltridecanoyl, iso-C14) | cytosol | - | g.25201.CDS.2511 | -
isopentadecanoyl-glycerol-3-phosphate O-acyltransferase | H+ + fa3coa,Iso-C15:0 CoA Isopentadecanoyl-CoA + Glycerol 3-phosphate → CoA + 1-isopentadecanoyl-sn-glycerol 3-phosphate (13-methyl-tetradecanoyl, iso-C15) | cytosol | - | g.25201.CDS.1922 and g.25201.CDS.359 | -
isopentadecanoyl-1-acylglycerol-3-phosphate O-acyltransferase | fa3coa,Iso-C15:0 CoA Isopentadecanoyl-CoA + 1-isopentadecanoyl-sn-glycerol 3-phosphate (13-methyl-tetradecanoyl, iso-C15) → H+ + CoA + 1,2-diisopentadecanoyl-sn-glycerol 3-phosphate (13-methyl-tetradecanoyl, iso-C15) | cytosol | - | g.25201.CDS.919 | -
isopentadecanoyl-phosphatidate cytidylyltransferase | H+ + 1,2-diisopentadecanoyl-sn-glycerol 3-phosphate (13-methyl-tetradecanoyl, iso-C15) + CTP → Diphosphate + CDP-1,2-diisopentadecanoylglycerol (13-methyl-tetradecanoyl, iso-C15) | cytosol | - | g.25201.CDS.626 | -
isopentadecanoyl-CDPdiacylglycerolsn-glycerol-3-phosphate 3-phosphatidyltransferase | CDP-1,2-diisopentadecanoylglycerol (13-methyl-tetradecanoyl, iso-C15) + Glycerol 3-phosphate → H+ + CMP + Phosphatidylglycerophosphate (13-methyltetradecanoyl, iso-C15) | cytosol | - | g.25201.CDS.2511 | -
isohexadecanoyl-glycerol-3-phosphate O-acyltransferase | H+ + fa6coa,Iso-C16:0 CoA Isohexadecanoyl-CoA + Glycerol 3-phosphate → CoA + 1-isohexadecanoyl-sn-glycerol 3-phosphate (14-methyl-pentadecanoyl, iso-C16) | cytosol | - | g.25201.CDS.359 and g.25201.CDS.1922 | -
isohexadecanoyl-1-acylglycerol-3-phosphate O-acyltransferase | fa6coa,Iso-C16:0 CoA Isohexadecanoyl-CoA + 1-isohexadecanoyl-sn-glycerol 3-phosphate (14-methyl-pentadecanoyl, iso-C16) → H+ + CoA + 1,2-diisohexadecanoyl-sn-glycerol 3-phosphate (14-methyl-pentadecanoyl, iso-C16) | cytosol | - | g.25201.CDS.919 | -
isohexadecanoyl-phosphatidate cytidylyltransferase | H+ + 1,2-diisohexadecanoyl-sn-glycerol 3-phosphate (14-methyl-pentadecanoyl, iso-C16) + CTP → Diphosphate + CDP-1,2-diisohexadecanoylglycerol (14-methyl-pentadecanoyl, iso-C16) | cytosol | - | g.25201.CDS.626 | -
isohexadecanoyl-CDPdiacylglycerolsn-glycerol-3-phosphate 3-phosphatidyltransferase | CDP-1,2-diisohexadecanoylglycerol (14-methyl-pentadecanoyl, iso-C16) + Glycerol 3-phosphate → H+ + CMP + Phosphatidylglycerophosphate (14-methylpentadecanoyl, iso-C16) | cytosol | - | g.25201.CDS.2511 | -
isoheptadecanoyl-glycerol-3-phosphate O-acyltransferase | fa11coa, Iso-C17:0 CoA Isoheptadecanoyl-CoA + Glycerol 3-phosphate → CoA + 1-isoheptadecanoyl-sn-glycerol 3-phosphate (15-methyl-hexadecanoyl, iso-C17) | cytosol | - | g.25201.CDS.1922 and g.25201.CDS.359 | -
isoheptadecanoyl-1-acylglycerol-3-phosphate O-acyltransferase | fa11coa, Iso-C17:0 CoA Isoheptadecanoyl-CoA + 1-isoheptadecanoyl-sn-glycerol 3-phosphate (15-methyl-hexadecanoyl, iso-C17) → CoA + 1,2-diisoheptadecanoyl-sn-glycerol 3-phosphate (15-methyl-hexadecanoyl, iso-C17) | cytosol | - | g.25201.CDS.919 | -
isoheptadecanoyl-phosphatidate cytidylyltransferase | H+ + 1,2-diisoheptadecanoyl-sn-glycerol 3-phosphate (15-methyl-hexadecanoyl, iso-C17) + CTP → Diphosphate + CDP-1,2-diisoheptadecanoylglycerol (15-methyl-hexadecanoyl, iso-C17) | cytosol | - | g.25201.CDS.626 | -
isoheptadecanoyl-CDPdiacylglycerolsn-glycerol-3-phosphate 3-phosphatidyltransferase | CDP-1,2-diisoheptadecanoylglycerol (15-methyl-hexadecanoyl, iso-C17) + Glycerol 3-phosphate → H+ + CMP + Phosphatidylglycerophosphate (15-methyl-hexadecanoyl, iso-C17) | cytosol | - | g.25201.CDS.2511 | -
isoheptadecanoyl-Phosphatidylglycerophosphate phosphohydrolase | H2O + Phosphatidylglycerophosphate (15-methyl-hexadecanoyl, iso-C17) → phosphate + Phosphatidylglycerol (15-methyl-hexadecanoyl, iso-C17) | cytosol | - | unknown gene | -
isoheptadecanoyl-CDPdiacylglycerol-serine O-phosphatidyltransferase | L-serine + CDP-1,2-diisoheptadecanoylglycerol (15-methyl-hexadecanoyl, iso-C17) → H+ + CMP + Phosphatidylserine (15-methyl-hexadecanoyl, iso-C17) | cytosol | - | unknown gene | -
isoheptadecanoyl-phosphatidylserine decarboxylase | H+ + Phosphatidylserine (15-methyl-hexadecanoyl, iso-C17) → CO2 + Phosphatidylethanolamine (15-methyl-hexadecanoyl, iso-C17) | cytosol | - | unknown gene | -
isoheptadecanoyl-phosphatidic acid phosphatase | H2O + 1,2-diisoheptadecanoyl-sn-glycerol 3-phosphate (15-methyl-hexadecanoyl, iso-C17) → phosphate + 1,2-Diisoheptadecanoyl-sn-glycerol | cytosol | - | - | -
isoheptadecanoyl-Diacylglycerol kinase | ATP + 1,2-Diisoheptadecanoyl-sn-glycerol → H+ + ADP + 1,2-diisoheptadecanoyl-sn-glycerol 3-phosphate (15-methyl-hexadecanoyl, iso-C17) | cytosol | - | g.25201.CDS.664 | -
glycerol-3-phosphate cytidylyltransferase | H+ + CTP + Glycerol 3-phosphate → Diphosphate + CDPglycerol | cytosol | 2.7.7.39 | g.25201.CDS.1018 | -
glycerol-3-phosphate dehydrogenase (NAD) | NAD+ + Glycerol 3-phosphate ⇌ H+ + NADH + Dihydroxyacetone phosphate | cytosol | 1.1.1.8, 1.1.1.94 | g.25201.CDS.1107 or g.25201.CDS.1107 | -
glycerol-3-phosphate dehydrogenase (NADP) | NADP+ + Glycerol 3-phosphate ⇌ H+ + NADPH + Dihydroxyacetone phosphate | cytosol | 1.1.1.94 | g.25201.CDS.1107 or g.25201.CDS.1107 | -
glycerol 3 phosphate oxidase | O2 + Glycerol 3-phosphate → Dihydroxyacetone phosphate + Hydrogen peroxide | cytosol | 1.1.3.21 | g.25201.CDS.1436 | -
Phosphatidylserine syntase (n-C18:0) | L-serine + CDP-1,2-dioctadecanoylglycerol → H+ + CMP + phosphatidylserine (dioctadecanoyl, n-C18:0) | cytosol | 2.7.8.8 | unknown gene | -
Phosphatidylserine decarboxylase (n-C18:0) | H+ + phosphatidylserine (dioctadecanoyl, n-C18:0) → CO2 + phosphatidylethanolamine (dioctadecanoyl, n-C18:0) | cytosol | 4.1.1.65 | unknown gene | -
apolipoprotein N acyl transferase | H2O + Acetyl-CoA + 2,3,4,5-Tetrahydrodipicolinate ⇌ CoA + N Acetyl L 2 amino 6 oxopimelate | cytosol | - | g.25201.CDS.1270 | -
diacylglycerol kinase (n-C12:0) | ATP + 1,2-Diacyl-sn-glycerol (didodecanoyl, n-C12:0) → H+ + ADP + 1,2-didodecanoyl-sn-glycerol 3-phosphate | cytosol | - | g.25201.CDS.664 | -
diacylglycerol kinase (n-C14:0) | ATP + 1,2-Diacyl-sn-glycerol (ditetradecanoyl, n-C14:0) → H+ + ADP + 1,2-ditetradecanoyl-sn-glycerol 3-phosphate | cytosol | - | g.25201.CDS.664 | -
diacylglycerol kinase (n-C14:1) | ATP + 1,2-Diacyl-sn-glycerol (ditetradec-7-enoyl, n-C14:1) → H+ + ADP + 1,2-ditetradec-7-enoyl-sn-glycerol 3-phosphate | cytosol | - | g.25201.CDS.664 | -
diacylglycerol kinase (n-C16:0) | ATP + 1,2-Diacyl-sn-glycerol (dihexadecanoyl, n-C16:0) → H+ + ADP + 1,2-dihexadecanoyl-sn-glycerol 3-phosphate | cytosol | 2.7.1.107 | g.25201.CDS.664 | -
diacylglycerol kinase (n-C16:1) | ATP + 1,2-Diacyl-sn-glycerol (dihexadec-9-enoyl, n-C16:1) → H+ + ADP + 1,2-dihexadec-9-enoyl-sn-glycerol 3-phosphate | cytosol | - | g.25201.CDS.664 | -
diacylglycerol kinase (n-C18:0) | 1,2-Diacyl-sn-glycerol (dioctadecanoyl, n-C18:0) + ATP → H+ + ADP + 1,2-dioctadecanoyl-sn-glycerol 3-phosphate | cytosol | - | g.25201.CDS.664 | -
diacylglycerol kinase (n-C18:1) | ATP + 1,2-Diacyl-sn-glycerol (dioctadec-11-enoyl, n-C18:1) → H+ + ADP + 1,2-dioctadec-11-enoyl-sn-glycerol 3-phosphate | cytosol | - | g.25201.CDS.664 | -
dihydroxyacetone kinase | ATP + glycerone → H+ + ADP + Dihydroxyacetone phosphate | cytosol | 2.7.1.29 | g.25201.CDS.1183 | -
Glycerophosphodiester phosphodiesterase (Glycerophosphocholine) | H2O + sn-Glycero-3-phosphocholine → H+ + Choline + Glycerol 3-phosphate | cytosol | 3.1.4.2, 3.1.4.46 | g.25201.CDS.1756 or g.25201.CDS.1583 | -
Choline kinase | ATP + Choline → H+ + ADP + choline phosphate(1-) | cytosol | 2.7.1.32 | g.25201.CDS.918 | -
anteisopentadecanoyl-Diacylglycerol kinase | ATP + 1,2-Dianteisopentadecanoyl-sn-glycerol → H+ + ADP + 1,2-dianteisopentadecanoyl-sn-glycerol 3-phosphate (12-methyl-tetradecanoyl, anteiso-C15) | cytosol | - | g.25201.CDS.664 | -
isohexadecanoyl-Diacylglycerol kinase | ATP + 1,2-Diisohexadecanoyl-sn-glycerol → H+ + ADP + 1,2-diisohexadecanoyl-sn-glycerol 3-phosphate (14-methyl-pentadecanoyl, iso-C16) | cytosol | - | g.25201.CDS.664 | -
isopentadecanoyl-Diacylglycerol kinase | ATP + 1,2-Diisopentadecanoyl-sn-glycerol → H+ + ADP + 1,2-diisopentadecanoyl-sn-glycerol 3-phosphate (13-methyl-tetradecanoyl, iso-C15) | cytosol | - | g.25201.CDS.664 | -
isotetradecanoyl-Diacylglycerol kinase | ATP + 1,2-Diisotetradecanoyl-sn-glycerol → H+ + ADP + 1,2-diisotetradecanoyl-sn-glycerol 3-phosphate (12-methyl-tridecanoyl, iso-C14) | cytosol | - | g.25201.CDS.664 | -
Lysophospholipase L1 (2-acylglycerophosphoethanolamine, n-C12:0) | H2O + 1-Acyl-sn-glycero-3-phosphoethanolamine (n-C12:0) → H+ + laurate + sn-Glycero-3-phosphoethanolamine | cytosol | - | g.25201.CDS.2785 | -
Glycerophosphodiester phosphodiesterase (Glycerophosphoethanolamine) | H2O + sn-Glycero-3-phosphoethanolamine → H+ + Ethanolamine + Glycerol 3-phosphate | cytosol | 3.1.4.2, 3.1.4.46 | g.25201.CDS.1583 or g.25201.CDS.1756 | -
Lysophospholipase L1 (2-acylglycerophosphoethanolamine, n-C14:0) | H2O + 1-Acyl-sn-glycero-3-phosphoethanolamine (n-C14:0) → H+ + tetradecanoate (n-C14:0) + sn-Glycero-3-phosphoethanolamine | cytosol | - | g.25201.CDS.2785 | -
Lysophospholipase L1 (2-acylglycerophosphoethanolamine, n-C14:1) | H2O + 1-Acyl-sn-glycero-3-phosphoethanolamine (n-C14:1) → H+ + sn-Glycero-3-phosphoethanolamine + tetradecenoate (n-C14:1) | cytosol | - | g.25201.CDS.2785 | -
Lysophospholipase L1 (2-acylglycerophosphoethanolamine, n-C16:0) | H2O + 1-Acyl-sn-glycero-3-phosphoethanolamine (n-C16:0) → H+ + Hexadecanoate (n-C16:0) + sn-Glycero-3-phosphoethanolamine | cytosol | - | g.25201.CDS.2785 | -
Lysophospholipase L1 (2-acylglycerophosphoethanolamine, n-C16:1) | H2O + 1-Acyl-sn-glycero-3-phosphoethanolamine (n-C16:1) → H+ + Hexadecenoate (n-C16:1) + sn-Glycero-3-phosphoethanolamine | cytosol | - | g.25201.CDS.2785 | -
Lysophospholipase L1 (2-acylglycerophosphoethanolamine, n-C18:0) | H2O + 1-Acyl-sn-glycero-3-phosphoethanolamine (n-C18:0) → H+ + octadecanoate (n-C18:0) + sn-Glycero-3-phosphoethanolamine | cytosol | - | g.25201.CDS.2785 | -
Lysophospholipase L1 (2-acylglycerophosphoethanolamine, n-C18:1) | H2O + 1-Acyl-sn-glycero-3-phosphoethanolamine (n-C18:1) → H+ + octadecenoate (n-C18:1) + sn-Glycero-3-phosphoethanolamine | cytosol | - | g.25201.CDS.2785 | -
Lysophospholipase L1 (2-acylglycerophosphoglycerol, n-C12:0) | H2O + 1-Acyl-sn-glycero-3-phosphoglycerol (n-C12:0) → H+ + laurate + Glycerophosphoglycerol | cytosol | - | g.25201.CDS.2785 | -
Glycerophosphodiester phosphodiesterase (Glycerophosphoglycerol) | H2O + Glycerophosphoglycerol → H+ + Glycerol + Glycerol 3-phosphate | cytosol | 3.1.4.46 | g.25201.CDS.1756 or g.25201.CDS.1583 | -
Lysophospholipase L1 (2-acylglycerophosphoglycerol, n-C14:0) | H2O + 1-Acyl-sn-glycero-3-phosphoglycerol (n-C14:0) → H+ + tetradecanoate (n-C14:0) + Glycerophosphoglycerol | cytosol | - | g.25201.CDS.2785 | -
Lysophospholipase L1 (2-acylglycerophosphoglycerol, n-C14:1) | H2O + 1-Acyl-sn-glycero-3-phosphoglycerol (n-C14:1) → H+ + Glycerophosphoglycerol + tetradecenoate (n-C14:1) | cytosol | - | g.25201.CDS.2785 | -
Lysophospholipase L1 (2-acylglycerophosphoglycerol, n-C16:0) | H2O + 1-Acyl-sn-glycero-3-phosphoglycerol (n-C16:0) → H+ + Hexadecanoate (n-C16:0) + Glycerophosphoglycerol | cytosol | - | g.25201.CDS.2785 | -
Lysophospholipase L1 (2-acylglycerophosphoglycerol, n-C16:1) | H2O + 1-Acyl-sn-glycero-3-phosphoglycerol (n-C16:1) → H+ + Hexadecenoate (n-C16:1) + Glycerophosphoglycerol | cytosol | - | g.25201.CDS.2785 | -
Lysophospholipase L1 (2-acylglycerophosphoglycerol, n-C18:0) | H2O + 1-Acyl-sn-glycero-3-phosphoglycerol (n-C18:0) → H+ + octadecanoate (n-C18:0) + Glycerophosphoglycerol | cytosol | - | g.25201.CDS.2785 | -
Lysophospholipase L1 (2-acylglycerophosphoglycerol, n-C18:1) | H2O + 1-Acyl-sn-glycero-3-phosphoglycerol (n-C18:1) → H+ + octadecenoate (n-C18:1) + Glycerophosphoglycerol | cytosol | - | g.25201.CDS.2785 | -
Lysophospholipase L2 (2-acylglycerophosphotidate, n-C12:0) | H2O + 2-dodecanoyl-sn-glycerol 3-phosphate → 2 H+ + laurate + Glycerol 3-phosphate | cytosol | 3.1.1.5 | g.25201.CDS.2785 | -
Lysophospholipase L2 (2-acylglycerophosphotidate, n-C14:0) | H2O + 2-tetradecanoyl-sn-glycerol 3-phosphate → 2 H+ + tetradecanoate (n-C14:0) + Glycerol 3-phosphate | cytosol | 3.1.1.5 | g.25201.CDS.2785 | -
Lysophospholipase L2 (2-acylglycerophosphotidate, n-C14:1) | H2O + 2-tetradec-7-enoyl-sn-glycerol 3-phosphate → 2 H+ + Glycerol 3-phosphate + tetradecenoate (n-C14:1) | cytosol | 3.1.1.5 | g.25201.CDS.2785 | -
Lysophospholipase L2 (2-acylglycerophosphotidate, n-C16:0) | H2O + 2-hexadecanoyl-sn-glycerol 3-phosphate → 2 H+ + Hexadecanoate (n-C16:0) + Glycerol 3-phosphate | cytosol | 3.1.1.5 | g.25201.CDS.2785 | -
Lysophospholipase L2 (2-acylglycerophosphotidate, n-C16:1) | H2O + 2-hexadec-9-enoyl-sn-glycerol 3-phosphate → 2 H+ + Hexadecenoate (n-C16:1) + Glycerol 3-phosphate | cytosol | - | g.25201.CDS.2785 | -
Lysophospholipase L2 (2-acylglycerophosphotidate, n-C18:0) | H2O + 2-octadecanoyl-sn-glycerol 3-phosphate → 2 H+ + octadecanoate (n-C18:0) + Glycerol 3-phosphate | cytosol | 3.1.1.5 | g.25201.CDS.2785 | -
Lysophospholipase L2 (2-acylglycerophosphotidate, n-C18:1) | H2O + 2-octadec-11-enoyl-sn-glycerol 3-phosphate → 2 H+ + octadecenoate (n-C18:1) + Glycerol 3-phosphate | cytosol | - | g.25201.CDS.2785 | -
Lysophospholipase L2 (2-acylglycerophosphoethanolamine, n-C12:0) | H2O + 2-Acyl-sn-glycero-3-phosphoethanolamine (n-C12:0) → H+ + laurate + sn-Glycero-3-phosphoethanolamine | cytosol | - | g.25201.CDS.2785 | -
Lysophospholipase L2 (2-acylglycerophosphoethanolamine, n-C14:0) | H2O + 2-Acyl-sn-glycero-3-phosphoethanolamine (n-C14:0) → H+ + tetradecanoate (n-C14:0) + sn-Glycero-3-phosphoethanolamine | cytosol | - | g.25201.CDS.2785 | -
Lysophospholipase L2 (2-acylglycerophosphoethanolamine, n-C14:1) | H2O + 2-Acyl-sn-glycero-3-phosphoethanolamine (n-C14:1) → H+ + sn-Glycero-3-phosphoethanolamine + tetradecenoate (n-C14:1) | cytosol | - | g.25201.CDS.2785 | -
Lysophospholipase L2 (2-acylglycerophosphoethanolamine, n-C16:0) | H2O + 2-Acyl-sn-glycero-3-phosphoethanolamine (n-C16:0) → H+ + Hexadecanoate (n-C16:0) + sn-Glycero-3-phosphoethanolamine | cytosol | 3.1.1.5 | g.25201.CDS.2785 | -
Lysophospholipase L2 (2-acylglycerophosphoethanolamine, n-C16:1) | H2O + 2-Acyl-sn-glycero-3-phosphoethanolamine (n-C16:1) → H+ + Hexadecenoate (n-C16:1) + sn-Glycero-3-phosphoethanolamine | cytosol | - | g.25201.CDS.2785 | -
Lysophospholipase L2 (2-acylglycerophosphoethanolamine, n-C18:0) | H2O + 2-Acyl-sn-glycero-3-phosphoethanolamine (n-C18:0) → H+ + octadecanoate (n-C18:0) + sn-Glycero-3-phosphoethanolamine | cytosol | 3.1.1.5 | g.25201.CDS.2785 | -
Lysophospholipase L2 (2-acylglycerophosphoethanolamine, n-C18:1) | H2O + 2-Acyl-sn-glycero-3-phosphoethanolamine (n-C18:1) → H+ + octadecenoate (n-C18:1) + sn-Glycero-3-phosphoethanolamine | cytosol | - | g.25201.CDS.2785 | -
Lysophospholipase L2 (2-acylglycerophosphoglycerol, n-C12:0) | H2O + 2-Acyl-sn-glycero-3-phosphoglycerol (n-C12:0) → H+ + laurate + Glycerophosphoglycerol | cytosol | - | g.25201.CDS.2785 | -
Lysophospholipase L2 (2-acylglycerophosphoglycerol, n-C14:0) | H2O + 2-Acyl-sn-glycero-3-phosphoglycerol (n-C14:0) → H+ + tetradecanoate (n-C14:0) + Glycerophosphoglycerol | cytosol | - | g.25201.CDS.2785 | -
Lysophospholipase L2 (2-acylglycerophosphoglycerol, n-C14:1) | H2O + 2-Acyl-sn-glycero-3-phosphoglycerol (n-C14:1) → H+ + Glycerophosphoglycerol + tetradecenoate (n-C14:1) | cytosol | - | g.25201.CDS.2785 | -
Lysophospholipase L2 (2-acylglycerophosphoglycerol, n-C16:0) | H2O + 2-Acyl-sn-glycero-3-phosphoglycerol (n-C16:0) → H+ + Hexadecanoate (n-C16:0) + Glycerophosphoglycerol | cytosol | - | g.25201.CDS.2785 | -
Lysophospholipase L2 (2-acylglycerophosphoglycerol, n-C16:1) | H2O + 2-Acyl-sn-glycero-3-phosphoglycerol (n-C16:1) → H+ + Hexadecenoate (n-C16:1) + Glycerophosphoglycerol | cytosol | - | g.25201.CDS.2785 | -
Lysophospholipase L2 (2-acylglycerophosphoglycerol, n-C18:0) | H2O + 2-Acyl-sn-glycero-3-phosphoglycerol (n-C18:0) → H+ + octadecanoate (n-C18:0) + Glycerophosphoglycerol | cytosol | - | g.25201.CDS.2785 | -
Lysophospholipase L2 (2-acylglycerophosphoglycerol, n-C18:1) | H2O + 2-Acyl-sn-glycero-3-phosphoglycerol (n-C18:1) → H+ + octadecenoate (n-C18:1) + Glycerophosphoglycerol | cytosol | - | g.25201.CDS.2785 | -
phosphoethanolamine cytidyltransferase | H+ + CTP + O-phosphonatoethanaminium(1-) → Diphosphate + CDP-ethanolamine(1-) | cytosol | 2.7.7.14 | g.25201.CDS.1184 | -

Genes: g.25201.CDS.474, g.25201.CDS.919, g.25201.CDS.1270, g.25201.CDS.918, g.25201.CDS.1120, g.25201.CDS.664, g.25201.CDS.626, g.25201.CDS.1183, g.25201.CDS.1922, g.25201.CDS.359, g.25201.CDS.1018, g.25201.CDS.1107, g.25201.CDS.1436, g.25201.CDS.1118, g.25201.CDS.1756, g.25201.CDS.1583, g.25201.CDS.2785, g.25201.CDS.1184, g.25201.CDS.2511

Subsystem: Glycerophospholipid metabolism